Porphyrin metabolism - Moraxella sp. K23
KEGG pathway morx00860
Organism: Moraxella sp. K23 (Prokaryotes > Bacteria > other Gammaproteobacteria > Moraxella)
Derived from the reference map by orthology, which does not show that the pathway is active here.
Only part of this genome's gene assignments is listed here.
Class: Metabolism > Metabolism of cofactors and vitamins

Heme biosynthesis, plants and bacteria, glutamate => heme (module M00121, complete in this genome)
1. L-Glutamate => L-Glutamyl-tRNA(Glu). tRNA(Glu) + L-Glutamate + ATP <=> L-Glutamyl-tRNA(Glu) + Diphosphate + AMP (R05578, EC 6.1.1.17). Catalysed by glutamyl-tRNA synthetase: gltX (MOXK23_18990).
2. L-Glutamyl-tRNA(Glu) => (S)-4-Amino-5-oxopentanoate. L-Glutamyl-tRNA(Glu) + NADPH + H+ <=> (S)-4-Amino-5-oxopentanoate + tRNA(Glu) + NADP+ (R04109, EC 1.2.1.70). Catalysed by glutamyl-tRNA reductase: hemA (MOXK23_20490).
3. (S)-4-Amino-5-oxopentanoate => 5-Aminolevulinate. 5-Aminolevulinate <=> (S)-4-Amino-5-oxopentanoate (R02272, EC 5.4.3.8). Catalysed by glutamate-1-semialdehyde 2,1-aminomutase: hemL (MOXK23_03110).
4. 5-Aminolevulinate => Porphobilinogen. 2 5-Aminolevulinate <=> Porphobilinogen + 2 H2O (R00036, EC 4.2.1.24). Catalysed by porphobilinogen synthase: hemB (MOXK23_14030).
5. Porphobilinogen => Hydroxymethylbilane. 4 Porphobilinogen + H2O <=> Hydroxymethylbilane + 4 Ammonia (R00084, EC 2.5.1.61). Catalysed by hydroxymethylbilane synthase: hemC (MOXK23_19200).
6. Hydroxymethylbilane => Uroporphyrinogen III. Reaction R03165.
7. Uroporphyrinogen III => Coproporphyrinogen III. Uroporphyrinogen III <=> Coproporphyrinogen III + 4 CO2 (R03197, EC 4.1.1.37). Catalysed by uroporphyrinogen decarboxylase: hemE (MOXK23_06880).
8. Coproporphyrinogen III => Protoporphyrinogen IX. Coproporphyrinogen III + Oxygen <=> Protoporphyrinogen IX + 2 CO2 + 2 H2O (R03220, EC 1.3.3.3). Catalysed by coproporphyrinogen III oxidase: hemF (MOXK23_05720). Alternatively: Coproporphyrinogen III + 2 S-Adenosyl-L-methionine <=> Protoporphyrinogen IX + 2 CO2 + 2 L-Methionine + 2 5'-Deoxyadenosine (R06895, EC 1.3.98.3). Catalysed by oxygen-independent coproporphyrinogen III oxidase: hemN (MOXK23_20720).
9. Protoporphyrinogen IX => Protoporphyrin. Protoporphyrinogen IX + 3 Acceptor <=> Protoporphyrin + 3 Reduced acceptor (R12605, EC 1.3.99.-). Catalysed by protoporphyrinogen IX oxidase: hemJ (MOXK23_18030).
10. Protoporphyrin => Heme. Protoporphyrin + Fe2+ <=> Heme + 2 H+ (R00310, EC 4.98.1.1). Catalysed by protoporphyrin/coproporphyrin ferrochelatase: hemH (MOXK23_17460).

Further reactions
  Coproporphyrin III => Fe-coproporphyrin III. Fe-coproporphyrin III + 2 H+ <=> Coproporphyrin III + Fe2+ (R11329, EC 4.99.1.9). Catalysed by protoporphyrin/coproporphyrin ferrochelatase: hemH.
  Uroporphyrinogen I => Coproporphyrinogen I. Uroporphyrinogen I <=> Coproporphyrinogen I + 4 CO2 (R04972, EC 4.1.1.37). Catalysed by uroporphyrinogen decarboxylase: hemE.
  Fe2+ => Fe3+. Oxygen + 4 Fe2+ + 4 H+ <=> 4 Fe3+ + 2 H2O (R00078, EC 1.16.3.1). Catalysed by bacterioferritin: bfr_1 (MOXK23_15150), bfr_2 (MOXK23_15160).

Modules complete in this genome
  Heme biosynthesis, plants and bacteria, glutamate => heme (M00121)
